# Cardiolipin Biosynthesis CL(8:0/11:0/i-13:0/i-16:0) (SMP0304725)

Organism: Mus musculus
Category: Metabolite Pathway / Metabolic

## Summary
Cardiolipin (CL) is an important component of the inner mitochondrial membrane where it constitutes about 20% of the total lipid composition. It is essential for the optimal function of numerous enzymes that are involved in mitochondrial energy metabolism (Wikipedia). Cardiolipin biosynthesis occurs mainly in the mitochondria, but there also exists an alternative synthesis route for CDP-diacylglycerol that takes place in the endoplasmic reticulum. This second route may supplement this pathway. All membrane-localized enzymes are coloured dark green in the image. First, dihydroxyacetone phosphate (or glycerone phosphate) from glycolysis is used by the cytosolic enzyme glycerol-3-phosphate dehydrogenase [NAD(+)] to synthesize sn-glycerol 3-phosphate. Second, the mitochondrial outer membrane enzyme glycerol-3-phosphate acyltransferase esterifies an acyl-group to the sn-1 position of sn-glycerol 3-phosphate to form 1-acyl-sn-glycerol 3-phosphate (lysophosphatidic acid or LPA). Third, the enzyme 1-acyl-sn-glycerol-3-phosphate acyltransferase converts LPA into phosphatidic acid (PA or 1,2-diacyl-sn-glycerol 3-phosphate) by esterifying an acyl-group to the sn-2 position of the glycerol backbone. PA is then transferred to the inner mitochondrial membrane to continue cardiolipin synthesis. Fourth, magnesium-dependent phosphatidate cytidylyltransferase catalyzes the conversion of PA into CDP-diacylglycerol. Fifth, CDP-diacylglycerol--glycerol-3-phosphate 3-phosphatidyltransferase synthesizes phosphatidylglycerophosphate (PGP). Sixth, phosphatidylglycerophosphatase and protein-tyrosine phosphatase dephosphorylates PGP to form phosphatidylglycerol (PG). Last, cardiolipin synthase catalyzes the synthesis of cardiolipin by transferring a phosphatidyl group from a second CDP-diacylglycerol to PG. It requires a divalent metal cation cofactor.

## References
PMID 3027100, PMID 3755721, PMID 3015943, PMID 1721057, PMID 16682971, PMID 16141072